A KEGG organism pathway
Organism: Curtobacterium sp. TC1 (Prokaryotes > Bacteria > Actinomycetota > Curtobacterium)
Derived from the reference map by orthology, which does not show that the pathway is active here.
Only part of this genome's gene assignments is listed here.

Genes:
- groL (KZI27_17855): chaperonin GroEL [K04077; EC 5.6.1.7]

The pathway described above: Integrated stress response (ISR) signaling pathway - Curtobacterium sp. TC1
KEGG pathway curo04156
Class: Cellular Processes > Cell growth and death
